46679.0 (lanl/friendlyNets): beta-Alanine metabolism
Organism: Pseudomonas mucidolens
4 reactions and 16 genes.
The model file names no subsystems; reactions are grouped by the subsystem or pathway that their identifiers have in BiGG, VMH, KEGG or MetaCyc, so a group may be only a fragment of its pathway.

1. 3-Oxopropanoate:NAD+ oxidoreductase (decarboxylating, CoA-acetylating) (rxn00501_c0), EC 1.2.1.18, 1.2.1.27
   3-Oxopropanoate + NAD + CoA <=> NADH + CO2 + Acetyl-CoA  (cytosol)
   Genes: SDV05736.1

2. L-Alanine:3-oxopropanoate aminotransferase (rxn00656_c0), EC 2.6.1.18
   L-Alanine + 3-Oxopropanoate <=> Pyruvate + beta-Alanine  (cytosol)
   Genes: SDV09967.1 or SDV05777.1 or SDU95684.1

3. 3-aminopropanal:NAD+ oxidoreductase (rxn00653_c0), EC 1.2.1.-, 1.2.1.19, 1.2.1.3
   NADH + 2 H+ + beta-Alanine <=> 3-Aminopropanal + H2O + NAD  (cytosol)
   Genes: SDU97720.1 or SDU97566.1 or SDV12030.1 or SDU97215.1 or SDV09052.1 or SDV09479.1 or SDU89220.1 or SDU90514.1 or SDV10212.1 or SDU96862.1 or SDU95698.1

4. (R)-Pantoate:beta-alanine ligase (AMP-forming) (rxn01791_c0), EC 6.3.2.1
   ATP + beta-Alanine + Pantoate => PPi + AMP + 2 H+ + PAN  (cytosol)
   Genes: SDV05263.1